Cardiolipin Biosynthesis CL(15:0/15:0/i-16:0/24:0) (SMP0204574)

Organism: Homo sapiens
Category: Metabolic

Summary:
Cardiolipin (CL) is an important component of the inner mitochondrial membrane where it constitutes about 20% of the total lipid composition. It is essential for the optimal function of numerous enzymes that are involved in mitochondrial energy metabolism (Wikipedia). Cardiolipin biosynthesis occurs mainly in the mitochondria, but there also exists an alternative synthesis route for CDP-diacylglycerol that takes place in the endoplasmic reticulum. This second route may supplement this pathway. All membrane-localized enzymes are coloured dark green in the image. First, dihydroxyacetone phosphate (or glycerone phosphate) from glycolysis is used by the cytosolic enzyme glycerol-3-phosphate dehydrogenase [NAD(+)] to synthesize sn-glycerol 3-phosphate. Second, the mitochondrial outer membrane enzyme glycerol-3-phosphate acyltransferase esterifies an acyl-group to the sn-1 position of sn-glycerol 3-phosphate to form 1-acyl-sn-glycerol 3-phosphate (lysophosphatidic acid or LPA). Third, the enzyme 1-acyl-sn-glycerol-3-phosphate acyltransferase converts LPA into phosphatidic acid (PA or 1,2-diacyl-sn-glycerol 3-phosphate) by esterifying an acyl-group to the sn-2 position of the glycerol backbone. PA is then transferred to the inner mitochondrial membrane to continue cardiolipin synthesis. Fourth, magnesium-dependent phosphatidate cytidylyltransferase catalyzes the conversion of PA into CDP-diacylglycerol. Fifth, CDP-diacylglycerol--glycerol-3-phosphate 3-phosphatidyltransferase synthesizes phosphatidylglycerophosphate (PGP). Sixth, phosphatidylglycerophosphatase and protein-tyrosine phosphatase dephosphorylates PGP to form phosphatidylglycerol (PG). Last, cardiolipin synthase catalyzes the synthesis of cardiolipin by transferring a phosphatidyl group from a second CDP-diacylglycerol to PG. It requires a divalent metal cation cofactor.

References:
PMID 16678169, PMID 21173190, PMID 22409430, PMID 18238778, PMID 24549054, PMID 7772607, PMID 14702039, PMID 17974005